Glutamate metabolism in an organism or community that the file does not name
Subsystem of SRR9206214.asm1 (Gibbons-Lab/2021_microbiome_course_data), a genome-scale metabolic model of an organism or community that the file does not name. It holds 8 reactions and 15 genes.
The model file names no subsystems; reactions are grouped by the subsystem or pathway that their identifiers have in BiGG, VMH, KEGG or MetaCyc, so a group may be only a fragment of its pathway.

- L-Glutamine + H2O -> L-Glutamate + Ammonium in the periplasm. Glutaminase (EC 1.4.1.13, 1.4.7.1, 3.5.1.2, 3.5.1.38, 4.3.3.6, 6.3.4.2, 6.3.5.2, 6.3.5.4, 6.3.5.5), encoded by k141_19_48 or k141_88_9.
- ATP + L-Glutamate + Ammonium -> ADP + L-Glutamine + H+ + Phosphate in the cytosol. Glutamine synthetase (EC 6.3.1.2), encoded by k141_46_269.
- L-Glutamine + H2O -> L-Glutamate + Ammonium in the cytosol. Glutaminase (EC 1.4.1.13, 1.4.7.1, 3.5.1.2, 3.5.1.38, 4.3.3.6, 6.3.4.2, 6.3.5.2, 6.3.5.4, 6.3.5.5), encoded by k141_19_54 or k141_19_74 or k141_19_75 or k141_47_16 or k141_59_21 or k141_88_9 or k141_89_45.
- L-Glutamate + H+ -> 4-Aminobutanoate + CO2 in the cytosol. Glutamate Decarboxylase (EC 4.1.1.15), encoded by k141_47_17 or k141_49_425.
- L-Glutamate + H2O + NAD+ <-> 2-Oxoglutarate + H+ + NADH + Ammonium in the cytosol. Glutamate dehydrogenase  NAD (EC 1.4.1.2, 1.4.1.3, 1.4.1.4), encoded by k141_87_35.
- L-Glutamate + H2O + NADP+ <-> 2-Oxoglutarate + H+ + NADPH + Ammonium in the cytosol. Glutamate dehydrogenase (NADP) (EC 1.4.1.13, 1.4.1.3, 1.4.1.4), encoded by k141_87_35 or (k141_19_72 and k141_89_45).
- 2-Oxoglutarate + L-Glutamine + H+ + NADH -> 2 L-Glutamate + NAD+ in the cytosol. Glutamate synthase  NADH2 (EC 1.4.1.14), encoded by k141_19_72 or k141_63_100 or k141_89_45 or (k141_19_71 and k141_19_72).
- 2-Oxoglutarate + L-Glutamine + H+ + NADPH -> 2 L-Glutamate + NADP+ in the cytosol. Glutamate synthase (NADPH) (EC 1.4.1.13), encoded by k141_19_72 or k141_63_100 or k141_89_45 or (k141_19_71 and k141_19_72) or (k141_19_72 and k141_89_45).

Genes: k141_46_269, k141_47_17, k141_49_425, k141_87_35, k141_19_72, k141_89_45, k141_19_54, k141_19_74, k141_19_75, k141_47_16, k141_59_21, k141_88_9, k141_19_48, k141_63_100, k141_19_71